One subsystem of Model Exported from COBRA Toolbox (h-escoffier/MetabolicMediaLibrary), a genome-scale metabolic model of Homo sapiens: 208 reactions and 36 genes (part 1 of 2).

1. 5-Glutamyl-10Fthf Transport, Lysosomal
   10-Formyltetrahydrofolate-[Glu](5) [cytoplasm] => 10-Formyltetrahydrofolate-[Glu](5) [lysosome]
   Evidence: PMID 11375437
   Note: carrier-mediated transport - but which and how is unknown IT

2. 6-Glutamyl-10Fthf Transport, Lysosomal
   10-Formyltetrahydrofolate-[Glu](6) [cytoplasm] => 10-Formyltetrahydrofolate-[Glu](6) [lysosome]
   Evidence: PMID 11375437
   Note: carrier-mediated transport - but which and how is unknown IT

3. 7-Glutamyl-10Fthf Transport, Lysosomal
   10-Formyltetrahydrofolate-[Glu](7) [cytoplasm] => 10-Formyltetrahydrofolate-[Glu](7) [lysosome]
   Evidence: PMID 11375437
   Note: carrier-mediated transport - but which and how is unknown IT

4. 10-Formyltetrahydrofolate Lysosomal Transport via Diffusion
   10-Formyltetrahydrofolate [cytoplasm] <=> 10-Formyltetrahydrofolate [lysosome]
   Evidence: PMID 11375437

5. 5-Glutamyl-Dhf Transport, Lysosomal
   Pentaglutamyl Folate (Dhf) [cytoplasm] => Pentaglutamyl Folate (Dhf) [lysosome]
   Evidence: PMID 11375437
   Note: carrier-mediated transport - but which and how is unknown IT

6. 5-Glutamyl-Thf Transport, Lysosomal
   Pentaglutamyl Folate (Thf) [cytoplasm] => Pentaglutamyl Folate (Thf) [lysosome]
   Evidence: PMID 11375437
   Note: carrier-mediated transport - but which and how is unknown IT

7. 6-Glutamyl-Dhf Transport, Lysosomal
   Hexaglutamyl Folate (Dhf) [cytoplasm] => Hexaglutamyl Folate (Dhf) [lysosome]
   Evidence: PMID 11375437
   Note: carrier-mediated transport - but which and how is unknown IT

8. 6-Glutamyl-Thf Transport, Lysosomal
   Hexaglutamyl Folate (Thf) [cytoplasm] => Hexaglutamyl Folate (Thf) [lysosome]
   Evidence: PMID 11375437
   Note: carrier-mediated transport - but which and how is unknown IT

9. 7-Glutamyl-Dhf Transport, Lysosomal
   Heptaglutamyl Folate (Dhf) [cytoplasm] => Heptaglutamyl Folate (Dhf) [lysosome]
   Evidence: PMID 11375437
   Note: carrier-mediated transport - but which and how is unknown IT

10. 7-Glutamyl-Thf Transport, Lysosomal
   Heptaglutamyl Folate (Thf) [cytoplasm] => Heptaglutamyl Folate (Thf) [lysosome]
   Evidence: PMID 11375437
   Note: carrier-mediated transport - but which and how is unknown IT

11. 4-Aminobutyrate Reversible Transport in via Proton Symport, Lysosomal
   Proton [lysosome] + 4-Aminobutanoate [lysosome] <=> Proton [cytoplasm] + 4-Aminobutanoate [cytoplasm]
   Genes: SLC36A1
   Evidence: PMID 11390972, 11959859

12. Acgagbside Hs Intracellular Transport
   Alpha-GalNac-Globoside [cytoplasm] <=> Alpha-GalNac-Globoside [lysosome]
   Evidence: PMID 15907394
   Note: unknown mechanism for transport - however must get to other intracellular compartments (e.g. lysosome for degradation) NJ

13. N-Acetyl-Galactosamine Lysosomal Efflux
   N-Acetyl-D-Galactosamine [lysosome] => N-Acetyl-D-Galactosamine [cytoplasm]
   Evidence: PMID 2784441, 3753439

14. N-Acetyl-Glucosamine Lysosomal Efflux
   N-Acetyl-D-Glucosamine [lysosome] => N-Acetyl-D-Glucosamine [cytoplasm]
   Evidence: PMID 2784441, 3753439

15. Acgbgbside Hs Intracellular Transport
   Beta-GalNac-Globoside [cytoplasm] <=> Beta-GalNac-Globoside [lysosome]
   Evidence: PMID 15907394
   Note: unknown mechanism for transport - however must get to other intracellular compartments (e.g. lysosome for degradation) NJ

16. N-Acetylneuraminate Transport into Lysososme
   Proton [cytoplasm] + N-Acetylneuraminate [cytoplasm] <=> Proton [lysosome] + N-Acetylneuraminate [lysosome]
   Genes: SLC17A5
   Evidence: PMID 10581036, 2768261

17. Adenine Faciliated Transport from Lysosome
   Adenine [lysosome] <=> Adenine [cytoplasm]
   Genes: SLC29A3
   Evidence: PMID 12838422, 15701636, 2925670

18. Adenosine Faciliated Transport from Lysosome
   Adenosine [lysosome] <=> Adenosine [cytoplasm]
   Genes: SLC29A3
   Evidence: PMID 12838422, 15701636, 2925670

19. L-Alanine Reversible Transport via Proton Symport, Lysosomal
   Proton [lysosome] + L-Alanine [lysosome] <=> Proton [cytoplasm] + L-Alanine [cytoplasm]
   Genes: SLC36A1
   Evidence: PMID 11390972, 11959859

20. V-Type ATPase, H+ Transporting, Lysosomal, EC 3.6.3.14
   Water [cytoplasm] + Adenosine Triphosphate [cytoplasm] => Adenosine Diphosphate [cytoplasm] + Orthophosphate [cytoplasm] + Proton [lysosome]
   Genes: ((ATP6V0A4 and ATP6V0B and ATP6V0C and ATP6V0E1 and ATP6V0D2) or (ATP6V0A4 and ATP6V0B and ATP6V0C and ATP6V0E1 and ATP6V0D1) or (ATP6V0B and ATP6V0C and ATP6V0E1 and ATP6V0A1 and ATP6V0D2) or (ATP6V0B and ATP6V0C and ATP6V0E1 and ATP6V0A1 and ATP6V0D1) or (ATP6V0B and ATP6V0C and ATP6V0E1 and ATP6V0A4 and ATP6V0D2) or (ATP6V0B and ATP6V0C and ATP6V0E1 and TCIRG1 and ATP6V0D1) or (ATP6V0B and ATP6V0C and ATP6V0E1 and ATP6V0D2 and ATP6V0A4) or (ATP6V0B and ATP6V0C and ATP6V0E1 and ATP6V0D1 and ATP6V0A2) or (ATP6V0B and ATP6V0C and ATP6V0E1 and TCIRG1 and ATP6V0D2) or (ATP6V0B and ATP6V0C and ATP6V0E1 and ATP6V0A4 and ATP6V0D1) or (ATP6V0B and ATP6V0C and ATP6V0E1 and ATP6V0D2 and ATP6V0A2) or (ATP6V0B and ATP6V0C and ATP6V0E1 and ATP6V0D1 and ATP6V0A4) or (ATP6V0B and ATP6V0C and ATP6V0E1 and TCIRG1 and ATP6V0D2) or (ATP6V0B and ATP6V0C and ATP6V0E1 and TCIRG1 and ATP6V0D1)) and ((ATP6V1D and ATP6V1F and ATP6V1E1 and ATP6V1C2 and ATP6V1A and ATP6V1H and ATP6V1G1 and ATP6V1B2) or (ATP6V1D and ATP6V1F and ATP6V1G3 and ATP6V1C2 and ATP6V1B1 and ATP6V1E2 and ATP6V1H and ATP6V1A) or (ATP6V1D and ATP6V1H and ATP6V1F and ATP6V1G2 and ATP6V1E2 and ATP6V1A and ATP6V1B2 and ATP6V1C1) or (ATP6V1D and ATP6V1F and ATP6V1C2 and ATP6V1G2 and ATP6V1A and ATP6V1E2 and ATP6V1H and ATP6V1B2) or (ATP6V1D and ATP6V1F and ATP6V1G2 and ATP6V1H and ATP6V1E1 and ATP6V1C1 and ATP6V1A and ATP6V1B2) or (ATP6V1D and ATP6V1H and ATP6V1F and ATP6V1G2 and ATP6V1E1 and ATP6V1A and ATP6V1C1 and ATP6V1B2) or (ATP6V1D and ATP6V1H and ATP6V1F and ATP6V1G3 and ATP6V1E1 and ATP6V1B1 and ATP6V1A and ATP6V1C1) or (ATP6V1D and ATP6V1F and ATP6V1C2 and ATP6V1E2 and ATP6V1G3 and ATP6V1H and ATP6V1A and ATP6V1B2) or (ATP6V1D and ATP6V1F and ATP6V1G3 and ATP6V1E1 and ATP6V1B1 and ATP6V1A and ATP6V1H and ATP6V1C1) or (ATP6V1D and ATP6V1F and ATP6V1H and ATP6V1E1 and ATP6V1C2 and ATP6V1G2 and ATP6V1B1 and ATP6V1A) or (ATP6V1D and ATP6V1F and ATP6V1G2 and ATP6V1C1 and ATP6V1A and ATP6V1E2 and ATP6V1H and ATP6V1B2) or (ATP6V1D and ATP6V1H and ATP6V1F and ATP6V1A and ATP6V1E2 and ATP6V1G1 and ATP6V1C1 and ATP6V1B2) or (ATP6V1D and ATP6V1H and ATP6V1F and ATP6V1G2 and ATP6V1C2 and ATP6V1B1 and ATP6V1E2 and ATP6V1A) or (ATP6V1D and ATP6V1F and ATP6V1G2 and ATP6V1B1 and ATP6V1E1 and ATP6V1C1 and ATP6V1A and ATP6V1H) or (ATP6V1D and ATP6V1F and ATP6V1E2 and ATP6V1G3 and ATP6V1H and ATP6V1A and ATP6V1B2 and ATP6V1C1) or (ATP6V1D and ATP6V1H and ATP6V1F and ATP6V1G2 and ATP6V1E2 and ATP6V1C1 and ATP6V1A and ATP6V1B2) or (ATP6V1D and ATP6V1F and ATP6V1H and ATP6V1E1 and ATP6V1B1 and ATP6V1A and ATP6V1G3 and ATP6V1C1) or (ATP6V1D and ATP6V1H and ATP6V1F and ATP6V1G2 and ATP6V1E1 and ATP6V1C1 and ATP6V1B1 and ATP6V1A) or (ATP6V1D and ATP6V1F and ATP6V1E1 and ATP6V1A and ATP6V1H and ATP6V1G3 and ATP6V1C1 and ATP6V1B2) or (ATP6V1D and ATP6V1H and ATP6V1F and ATP6V1G2 and ATP6V1B1 and ATP6V1E2 and ATP6V1C1 and ATP6V1A) or (ATP6V1D and ATP6V1F and ATP6V1G2 and ATP6V1E2 and ATP6V1H and ATP6V1A and ATP6V1B2 and ATP6V1C1) or (ATP6V1D and ATP6V1H and ATP6V1F and ATP6V1B1 and ATP6V1A and ATP6V1E2 and ATP6V1G1 and ATP6V1C1) or (ATP6V1D and ATP6V1H and ATP6V1F and ATP6V1G2 and ATP6V1B1 and ATP6V1E2 and ATP6V1C1 and ATP6V1A) or (ATP6V1D and ATP6V1F and ATP6V1G3 and ATP6V1C2 and ATP6V1B1 and ATP6V1A and ATP6V1E2 and ATP6V1H) or (ATP6V1D and ATP6V1F and ATP6V1C2 and ATP6V1B1 and ATP6V1E2 and ATP6V1G3 and ATP6V1H and ATP6V1A) or (ATP6V1D and ATP6V1F and ATP6V1G2 and ATP6V1B1 and ATP6V1H and ATP6V1E1 and ATP6V1A and ATP6V1C1) or (ATP6V1D and ATP6V1H and ATP6V1F and ATP6V1G3 and ATP6V1E1 and ATP6V1C1 and ATP6V1A and ATP6V1B2) or (ATP6V1D and ATP6V1H and ATP6V1F and ATP6V1G3 and ATP6V1E2 and ATP6V1A and ATP6V1B2 and ATP6V1C1) or (ATP6V1D and ATP6V1F and ATP6V1G3 and ATP6V1E1 and ATP6V1A and ATP6V1H and ATP6V1C1 and ATP6V1B2) or (ATP6V1D and ATP6V1H and ATP6V1F and ATP6V1B1 and ATP6V1E2 and ATP6V1G3 and ATP6V1C1 and ATP6V1A) or (ATP6V1D and ATP6V1F and ATP6V1E2 and ATP6V1G3 and ATP6V1H and ATP6V1C1 and ATP6V1A and ATP6V1B2) or (ATP6V1D and ATP6V1F and ATP6V1C2 and ATP6V1G2 and ATP6V1B1 and ATP6V1E2 and ATP6V1H and ATP6V1A) or (ATP6V1D and ATP6V1H and ATP6V1F and ATP6V1G3 and ATP6V1E1 and ATP6V1C2 and ATP6V1A and ATP6V1B2) or (ATP6V1D and ATP6V1H and ATP6V1F and ATP6V1C2 and ATP6V1A and ATP6V1E2 and ATP6V1G1 and ATP6V1B2) or (ATP6V1D and ATP6V1F and ATP6V1C1 and ATP6V1G2 and ATP6V1A and ATP6V1E2 and ATP6V1H and ATP6V1B2) or (ATP6V1D and ATP6V1F and ATP6V1G3 and ATP6V1B1 and ATP6V1E2 and ATP6V1H and ATP6V1C1 and ATP6V1A) or (ATP6V1D and ATP6V1H and ATP6V1F and ATP6V1E1 and ATP6V1G2 and ATP6V1B1 and ATP6V1A and ATP6V1C1) or (ATP6V1D and ATP6V1F and ATP6V1H and ATP6V1G3 and ATP6V1E1 and ATP6V1C2 and ATP6V1A and ATP6V1B2) or (ATP6V1D and ATP6V1H and ATP6V1F and ATP6V1E1 and ATP6V1C1 and ATP6V1A and ATP6V1G3 and ATP6V1B2) or (ATP6V1D and ATP6V1H and ATP6V1F and ATP6V1G2 and ATP6V1E2 and ATP6V1C1 and ATP6V1A and ATP6V1B2) or (ATP6V1D and ATP6V1F and ATP6V1G2 and ATP6V1H and ATP6V1E1 and ATP6V1A and ATP6V1B2 and ATP6V1C1) or (ATP6V1D and ATP6V1F and ATP6V1G2 and ATP6V1E1 and ATP6V1C1 and ATP6V1A and ATP6V1H and ATP6V1B2) or (ATP6V1D and ATP6V1F and ATP6V1G2 and ATP6V1E2 and ATP6V1H and ATP6V1A and ATP6V1B2 and ATP6V1C1) or (ATP6V1D and ATP6V1F and ATP6V1G3 and ATP6V1E1 and ATP6V1C1 and ATP6V1A and ATP6V1H and ATP6V1B2) or (ATP6V1D and ATP6V1F and ATP6V1G3 and ATP6V1E2 and ATP6V1H and ATP6V1C1 and ATP6V1A and ATP6V1B2) or (ATP6V1D and ATP6V1F and ATP6V1E1 and ATP6V1C1 and ATP6V1A and ATP6V1H and ATP6V1G1 and ATP6V1B2) or (ATP6V1D and ATP6V1F and ATP6V1G2 and ATP6V1B1 and ATP6V1H and ATP6V1E1 and ATP6V1C1 and ATP6V1A) or (ATP6V1D and ATP6V1F and ATP6V1E1 and ATP6V1C2 and ATP6V1A and ATP6V1H and ATP6V1G3 and ATP6V1B2) or (ATP6V1D and ATP6V1H and ATP6V1F and ATP6V1E1 and ATP6V1C2 and ATP6V1A and ATP6V1G1 and ATP6V1B2) or (ATP6V1D and ATP6V1F and ATP6V1G3 and ATP6V1B1 and ATP6V1E2 and ATP6V1H and ATP6V1A and ATP6V1C1) or (ATP6V1D and ATP6V1F and ATP6V1H and ATP6V1G3 and ATP6V1E1 and ATP6V1B1 and ATP6V1A and ATP6V1C1) or (ATP6V1D and ATP6V1F and ATP6V1H and ATP6V1E1 and ATP6V1A and ATP6V1G3 and ATP6V1C1 and ATP6V1B2) or (ATP6V1D and ATP6V1F and ATP6V1A and ATP6V1E2 and ATP6V1H and ATP6V1G1 and ATP6V1C1 and ATP6V1B2) or (ATP6V1D and ATP6V1F and ATP6V1G2 and ATP6V1B1 and ATP6V1E2 and ATP6V1H and ATP6V1C1 and ATP6V1A) or (ATP6V1D and ATP6V1F and ATP6V1H and ATP6V1G3 and ATP6V1E1 and ATP6V1C1 and ATP6V1B1 and ATP6V1A) or (ATP6V1D and ATP6V1H and ATP6V1F and ATP6V1E1 and ATP6V1C2 and ATP6V1G2 and ATP6V1A and ATP6V1B2) or (ATP6V1D and ATP6V1F and ATP6V1G2 and ATP6V1B1 and ATP6V1H and ATP6V1E1 and ATP6V1A and ATP6V1C1) or (ATP6V1D and ATP6V1F and ATP6V1C2 and ATP6V1A and ATP6V1E2 and ATP6V1H and ATP6V1G1 and ATP6V1B2) or (ATP6V1D and ATP6V1H and ATP6V1F and ATP6V1E1 and ATP6V1C1 and ATP6V1A and ATP6V1G1 and ATP6V1B2) or (ATP6V1D and ATP6V1H and ATP6V1F and ATP6V1B1 and ATP6V1G3 and ATP6V1E1 and ATP6V1C1 and ATP6V1A) or (ATP6V1D and ATP6V1H and ATP6V1F and ATP6V1C1 and ATP6V1B1 and ATP6V1A and ATP6V1E2 and ATP6V1G1) or (ATP6V1D and ATP6V1F and ATP6V1E1 and ATP6V1C2 and ATP6V1B1 and ATP6V1A and ATP6V1H and ATP6V1G3) or (ATP6V1D and ATP6V1H and ATP6V1F and ATP6V1G2 and ATP6V1B1 and ATP6V1E2 and ATP6V1A and ATP6V1C1) or (ATP6V1D and ATP6V1H and ATP6V1F and ATP6V1C2 and ATP6V1B1 and ATP6V1A and ATP6V1E2 and ATP6V1G1) or (ATP6V1D and ATP6V1F and ATP6V1H and ATP6V1E1 and ATP6V1C2 and ATP6V1A and ATP6V1G3 and ATP6V1B2) or (ATP6V1D and ATP6V1F and ATP6V1C2 and ATP6V1A and ATP6V1E2 and ATP6V1H and ATP6V1G3 and ATP6V1B2) or (ATP6V1D and ATP6V1F and ATP6V1G2 and ATP6V1H and ATP6V1E1 and ATP6V1A and ATP6V1B2 and ATP6V1C1) or (ATP6V1D and ATP6V1F and ATP6V1G2 and ATP6V1H and ATP6V1E1 and ATP6V1C2 and ATP6V1A and ATP6V1B2) or (ATP6V1D and ATP6V1F and ATP6V1G3 and ATP6V1C2 and ATP6V1A and ATP6V1E2 and ATP6V1H and ATP6V1B2) or (ATP6V1D and ATP6V1F and ATP6V1E1 and ATP6V1C1 and ATP6V1A and ATP6V1H and ATP6V1G3 and ATP6V1B2) or (ATP6V1D and ATP6V1H and ATP6V1F and ATP6V1G3 and ATP6V1B1 and ATP6V1E2 and ATP6V1C1 and ATP6V1A) or (ATP6V1D and ATP6V1F and ATP6V1H and ATP6V1C2 and ATP6V1B1 and ATP6V1A and ATP6V1E2 and ATP6V1G1) or (ATP6V1D and ATP6V1H and ATP6V1F and ATP6V1E2 and ATP6V1G3 and ATP6V1A and ATP6V1B2 and ATP6V1C1) or (ATP6V1D and ATP6V1H and ATP6V1F and ATP6V1C2 and ATP6V1E2 and ATP6V1G3 and ATP6V1A and ATP6V1B2) or (ATP6V1D and ATP6V1F and ATP6V1B1 and ATP6V1G1 and ATP6V1H and ATP6V1E1 and ATP6V1C1 and ATP6V1A) or (ATP6V1D and ATP6V1H and ATP6V1F and ATP6V1E1 and ATP6V1C1 and ATP6V1B1 and ATP6V1A and ATP6V1G1) or (ATP6V1D and ATP6V1F and ATP6V1G2 and ATP6V1B1 and ATP6V1A and ATP6V1E2 and ATP6V1H and ATP6V1C1) or (ATP6V1D and ATP6V1F and ATP6V1H and ATP6V1G3 and ATP6V1E1 and ATP6V1C2 and ATP6V1B1 and ATP6V1A) or (ATP6V1D and ATP6V1F and ATP6V1B1 and ATP6V1G1 and ATP6V1H and ATP6V1E1 and ATP6V1A and ATP6V1C1) or (ATP6V1D and ATP6V1F and ATP6V1G1 and ATP6V1H and ATP6V1E1 and ATP6V1A and ATP6V1B2 and ATP6V1C1) or (ATP6V1D and ATP6V1F and ATP6V1E1 and ATP6V1C2 and ATP6V1B1 and ATP6V1A and ATP6V1H and ATP6V1G1) or (ATP6V1D and ATP6V1H and ATP6V1F and ATP6V1G2 and ATP6V1C2 and ATP6V1E2 and ATP6V1A and ATP6V1B2) or (ATP6V1D and ATP6V1F and ATP6V1E1 and ATP6V1C2 and ATP6V1G2 and ATP6V1B1 and ATP6V1A and ATP6V1H) or (ATP6V1D and ATP6V1F and ATP6V1B1 and ATP6V1E2 and ATP6V1G3 and ATP6V1H and ATP6V1A and ATP6V1C1) or (ATP6V1D and ATP6V1F and ATP6V1B1 and ATP6V1G3 and ATP6V1E1 and ATP6V1C1 and ATP6V1A and ATP6V1H) or (ATP6V1D and ATP6V1H and ATP6V1F and ATP6V1G3 and ATP6V1C2 and ATP6V1B1 and ATP6V1E2 and ATP6V1A) or (ATP6V1D and ATP6V1H and ATP6V1F and ATP6V1E1 and ATP6V1B1 and ATP6V1A and ATP6V1G3 and ATP6V1C1) or (ATP6V1D and ATP6V1H and ATP6V1F and ATP6V1G3 and ATP6V1E2 and ATP6V1C1 and ATP6V1A and ATP6V1B2) or (ATP6V1D and ATP6V1F and ATP6V1E1 and ATP6V1B1 and ATP6V1A and ATP6V1H and ATP6V1G1 and ATP6V1C1) or (ATP6V1D and ATP6V1F and ATP6V1G2 and ATP6V1C2 and ATP6V1B1 and ATP6V1E2 and ATP6V1H and ATP6V1A) or (ATP6V1D and ATP6V1F and ATP6V1H and ATP6V1E1 and ATP6V1C1 and ATP6V1A and ATP6V1G3 and ATP6V1B2) or (ATP6V1D and ATP6V1F and ATP6V1C2 and ATP6V1G2 and ATP6V1E2 and ATP6V1H and ATP6V1A and ATP6V1B2) or (ATP6V1D and ATP6V1F and ATP6V1G2 and ATP6V1B1 and ATP6V1E2 and ATP6V1H and ATP6V1A and ATP6V1C1) or (ATP6V1D and ATP6V1H and ATP6V1F and ATP6V1E1 and ATP6V1A and ATP6V1G1 and ATP6V1C1 and ATP6V1B2) or (ATP6V1D and ATP6V1F and ATP6V1G2 and ATP6V1B1 and ATP6V1A and ATP6V1E2 and ATP6V1H and ATP6V1C1) or (ATP6V1D and ATP6V1F and ATP6V1G2 and ATP6V1B1 and ATP6V1H and ATP6V1E1 and ATP6V1C1 and ATP6V1A) or (ATP6V1D and ATP6V1H and ATP6V1F and ATP6V1G2 and ATP6V1E1 and ATP6V1C1 and ATP6V1A and ATP6V1B2) or (ATP6V1D and ATP6V1F and ATP6V1G2 and ATP6V1H and ATP6V1E1 and ATP6V1C1 and ATP6V1A and ATP6V1B2) or (ATP6V1D and ATP6V1F and ATP6V1G3 and ATP6V1C1 and ATP6V1A and ATP6V1E2 and ATP6V1H and ATP6V1B2) or (ATP6V1D and ATP6V1H and ATP6V1F and ATP6V1G3 and ATP6V1E1 and ATP6V1A and ATP6V1C1 and ATP6V1B2) or (ATP6V1D and ATP6V1F and ATP6V1G2 and ATP6V1C2 and ATP6V1A and ATP6V1E2 and ATP6V1H and ATP6V1B2) or (ATP6V1D and ATP6V1F and ATP6V1G3 and ATP6V1E2 and ATP6V1H and ATP6V1A and ATP6V1B2 and ATP6V1C1) or (ATP6V1D and ATP6V1F and ATP6V1G2 and ATP6V1E1 and ATP6V1A and ATP6V1H and ATP6V1B2 and ATP6V1C1) or (ATP6V1D and ATP6V1F and ATP6V1G2 and ATP6V1B1 and ATP6V1E1 and ATP6V1A and ATP6V1H and ATP6V1C1) or (ATP6V1D and ATP6V1F and ATP6V1H and ATP6V1C2 and ATP6V1A and ATP6V1E2 and ATP6V1G1 and ATP6V1B2) or (ATP6V1D and ATP6V1F and ATP6V1G3 and ATP6V1C1 and ATP6V1B1 and ATP6V1A and ATP6V1E2 and ATP6V1H) or (ATP6V1D and ATP6V1H and ATP6V1F and ATP6V1G2 and ATP6V1B1 and ATP6V1E2 and ATP6V1A and ATP6V1C1) or (ATP6V1D and ATP6V1F and ATP6V1G3 and ATP6V1A and ATP6V1E2 and ATP6V1H and ATP6V1C1 and ATP6V1B2) or (ATP6V1D and ATP6V1F and ATP6V1G3 and ATP6V1E1 and ATP6V1C1 and ATP6V1B1 and ATP6V1A and ATP6V1H) or (ATP6V1D and ATP6V1H and ATP6V1F and ATP6V1G3 and ATP6V1E1 and ATP6V1C2 and ATP6V1B1 and ATP6V1A) or (ATP6V1D and ATP6V1F and ATP6V1H and ATP6V1G3 and ATP6V1E1 and ATP6V1A and ATP6V1C1 and ATP6V1B2) or (ATP6V1D and ATP6V1H and ATP6V1F and ATP6V1G2 and ATP6V1E2 and ATP6V1A and ATP6V1B2 and ATP6V1C1) or (ATP6V1D and ATP6V1F and ATP6V1H and ATP6V1B1 and ATP6V1A and ATP6V1E2 and ATP6V1G1 and ATP6V1C1) or (ATP6V1D and ATP6V1F and ATP6V1H and ATP6V1G3 and ATP6V1E1 and ATP6V1C1 and ATP6V1A and ATP6V1B2) or (ATP6V1D and ATP6V1F and ATP6V1E1 and ATP6V1C2 and ATP6V1G2 and ATP6V1A and ATP6V1H and ATP6V1B2) or (ATP6V1D and ATP6V1F and ATP6V1C1 and ATP6V1G2 and ATP6V1B1 and ATP6V1A and ATP6V1E2 and ATP6V1H) or (ATP6V1D and ATP6V1H and ATP6V1F and ATP6V1G3 and ATP6V1C2 and ATP6V1E2 and ATP6V1A and ATP6V1B2) or (ATP6V1D and ATP6V1F and ATP6V1H and ATP6V1E1 and ATP6V1C2 and ATP6V1B1 and ATP6V1A and ATP6V1G3) or (ATP6V1D and ATP6V1H and ATP6V1F and ATP6V1E1 and ATP6V1C2 and ATP6V1B1 and ATP6V1A and ATP6V1G1) or (ATP6V1D and ATP6V1F and ATP6V1C1 and ATP6V1A and ATP6V1E2 and ATP6V1H and ATP6V1G3 and ATP6V1B2) or (ATP6V1D and ATP6V1F and ATP6V1E1 and ATP6V1A and ATP6V1H and ATP6V1G1 and ATP6V1C1 and ATP6V1B2) or (ATP6V1D and ATP6V1H and ATP6V1F and ATP6V1G2 and ATP6V1E1 and ATP6V1B1 and ATP6V1A and ATP6V1C1) or (ATP6V1D and ATP6V1F and ATP6V1G2 and ATP6V1H and ATP6V1E1 and ATP6V1C2 and ATP6V1B1 and ATP6V1A) or (ATP6V1D and ATP6V1F and ATP6V1C1 and ATP6V1A and ATP6V1E2 and ATP6V1H and ATP6V1G1 and ATP6V1B2) or (ATP6V1D and ATP6V1F and ATP6V1B1 and ATP6V1A and ATP6V1E2 and ATP6V1H and ATP6V1G1 and ATP6V1C1) or (ATP6V1D and ATP6V1F and ATP6V1G2 and ATP6V1E2 and ATP6V1H and ATP6V1C1 and ATP6V1A and ATP6V1B2) or (ATP6V1D and ATP6V1H and ATP6V1F and ATP6V1E1 and ATP6V1C2 and ATP6V1G2 and ATP6V1B1 and ATP6V1A) or (ATP6V1D and ATP6V1H and ATP6V1F and ATP6V1E2 and ATP6V1G3 and ATP6V1C1 and ATP6V1A and ATP6V1B2) or (ATP6V1D and ATP6V1F and ATP6V1E1 and ATP6V1B1 and ATP6V1A and ATP6V1H and ATP6V1G3 and ATP6V1C1) or (ATP6V1D and ATP6V1H and ATP6V1F and ATP6V1C1 and ATP6V1A and ATP6V1E2 and ATP6V1G1 and ATP6V1B2) or (ATP6V1D and ATP6V1F and ATP6V1G2 and ATP6V1E1 and ATP6V1C1 and ATP6V1A and ATP6V1H and ATP6V1B2) or (ATP6V1D and ATP6V1F and ATP6V1G1 and ATP6V1H and ATP6V1E1 and ATP6V1C1 and ATP6V1A and ATP6V1B2) or (ATP6V1D and ATP6V1H and ATP6V1F and ATP6V1E1 and ATP6V1C1 and ATP6V1G2 and ATP6V1B1 and ATP6V1A) or (ATP6V1D and ATP6V1F and ATP6V1G3 and ATP6V1B1 and ATP6V1A and ATP6V1E2 and ATP6V1H and ATP6V1C1) or (ATP6V1D and ATP6V1F and ATP6V1G3 and ATP6V1E1 and ATP6V1C2 and ATP6V1A and ATP6V1H and ATP6V1B2) or (ATP6V1D and ATP6V1F and ATP6V1G2 and ATP6V1A and ATP6V1E2 and ATP6V1H and ATP6V1C1 and ATP6V1B2) or (ATP6V1D and ATP6V1F and ATP6V1G2 and ATP6V1C2 and ATP6V1E2 and ATP6V1H and ATP6V1A and ATP6V1B2) or (ATP6V1D and ATP6V1F and ATP6V1H and ATP6V1C1 and ATP6V1B1 and ATP6V1A and ATP6V1E2 and ATP6V1G1) or (ATP6V1D and ATP6V1H and ATP6V1F and ATP6V1E1 and ATP6V1C2 and ATP6V1A and ATP6V1G3 and ATP6V1B2) or (ATP6V1D and ATP6V1H and ATP6V1F and ATP6V1C2 and ATP6V1G2 and ATP6V1B1 and ATP6V1E2 and ATP6V1A) or (ATP6V1D and ATP6V1F and ATP6V1G2 and ATP6V1E1 and ATP6V1A and ATP6V1H and ATP6V1B2 and ATP6V1C1) or (ATP6V1D and ATP6V1F and ATP6V1G2 and ATP6V1C2 and ATP6V1B1 and ATP6V1A and ATP6V1E2 and ATP6V1H) or (ATP6V1D and ATP6V1F and ATP6V1H and ATP6V1E1 and ATP6V1C2 and ATP6V1A and ATP6V1G1 and ATP6V1B2) or (ATP6V1D and ATP6V1F and ATP6V1C2 and ATP6V1G2 and ATP6V1B1 and ATP6V1A and ATP6V1E2 and ATP6V1H) or (ATP6V1D and ATP6V1H and ATP6V1F and ATP6V1C2 and ATP6V1G2 and ATP6V1E2 and ATP6V1A and ATP6V1B2) or (ATP6V1D and ATP6V1F and ATP6V1B1 and ATP6V1E2 and ATP6V1G3 and ATP6V1H and ATP6V1C1 and ATP6V1A) or (ATP6V1D and ATP6V1F and ATP6V1H and ATP6V1E1 and ATP6V1C2 and ATP6V1G2 and ATP6V1A and ATP6V1B2) or (ATP6V1D and ATP6V1F and ATP6V1G2 and ATP6V1E1 and ATP6V1C2 and ATP6V1B1 and ATP6V1A and ATP6V1H) or (ATP6V1D and ATP6V1H and ATP6V1F and ATP6V1E1 and ATP6V1C1 and ATP6V1G2 and ATP6V1A and ATP6V1B2) or (ATP6V1D and ATP6V1F and ATP6V1H and ATP6V1A and ATP6V1E2 and ATP6V1G1 and ATP6V1C1 and ATP6V1B2) or (ATP6V1D and ATP6V1F and ATP6V1G2 and ATP6V1E2 and ATP6V1H and ATP6V1C1 and ATP6V1A and ATP6V1B2) or (ATP6V1D and ATP6V1F and ATP6V1G2 and ATP6V1B1 and ATP6V1E2 and ATP6V1H and ATP6V1A and ATP6V1C1) or (ATP6V1D and ATP6V1F and ATP6V1G2 and ATP6V1B1 and ATP6V1E2 and ATP6V1H and ATP6V1C1 and ATP6V1A) or (ATP6V1D and ATP6V1F and ATP6V1C1 and ATP6V1B1 and ATP6V1A and ATP6V1E2 and ATP6V1H and ATP6V1G3) or (ATP6V1D and ATP6V1F and ATP6V1G2 and ATP6V1E1 and ATP6V1C2 and ATP6V1A and ATP6V1H and ATP6V1B2) or (ATP6V1D and ATP6V1F and ATP6V1H and ATP6V1C1 and ATP6V1A and ATP6V1E2 and ATP6V1G1 and ATP6V1B2) or (ATP6V1D and ATP6V1F and ATP6V1G3 and ATP6V1C2 and ATP6V1E2 and ATP6V1H and ATP6V1A and ATP6V1B2) or (ATP6V1D and ATP6V1F and ATP6V1C1 and ATP6V1B1 and ATP6V1A and ATP6V1E2 and ATP6V1H and ATP6V1G1) or (ATP6V1D and ATP6V1F and ATP6V1E1 and ATP6V1C1 and ATP6V1B1 and ATP6V1A and ATP6V1H and ATP6V1G1) or (ATP6V1D and ATP6V1H and ATP6V1F and ATP6V1G2 and ATP6V1E1 and ATP6V1C2 and ATP6V1B1 and ATP6V1A) or (ATP6V1D and ATP6V1F and ATP6V1C2 and ATP6V1B1 and ATP6V1A and ATP6V1E2 and ATP6V1H and ATP6V1G1) or (ATP6V1D and ATP6V1F and ATP6V1G3 and ATP6V1E1 and ATP6V1C2 and ATP6V1B1 and ATP6V1A and ATP6V1H) or (ATP6V1D and ATP6V1F and ATP6V1G2 and ATP6V1B1 and ATP6V1E1 and ATP6V1A and ATP6V1H and ATP6V1C1) or (ATP6V1D and ATP6V1H and ATP6V1F and ATP6V1E1 and ATP6V1G2 and ATP6V1A and ATP6V1C1 and ATP6V1B2) or (ATP6V1D and ATP6V1H and ATP6V1F and ATP6V1B1 and ATP6V1E2 and ATP6V1G3 and ATP6V1A and ATP6V1C1) or (ATP6V1D and ATP6V1F and ATP6V1G2 and ATP6V1A and ATP6V1E2 and ATP6V1H and ATP6V1C1 and ATP6V1B2) or (ATP6V1D and ATP6V1H and ATP6V1F and ATP6V1C2 and ATP6V1B1 and ATP6V1E2 and ATP6V1G3 and ATP6V1A) or (ATP6V1D and ATP6V1H and ATP6V1F and ATP6V1G3 and ATP6V1B1 and ATP6V1E2 and ATP6V1A and ATP6V1C1) or (ATP6V1D and ATP6V1F and ATP6V1A and ATP6V1E2 and ATP6V1H and ATP6V1G3 and ATP6V1C1 and ATP6V1B2) or (ATP6V1D and ATP6V1F and ATP6V1G2 and ATP6V1C1 and ATP6V1B1 and ATP6V1A and ATP6V1E2 and ATP6V1H) or (ATP6V1D and ATP6V1H and ATP6V1F and ATP6V1E1 and ATP6V1C2 and ATP6V1B1 and ATP6V1A and ATP6V1G3) or (ATP6V1D and ATP6V1H and ATP6V1F and ATP6V1E1 and ATP6V1B1 and ATP6V1A and ATP6V1G1 and ATP6V1C1) or (ATP6V1D and ATP6V1H and ATP6V1F and ATP6V1E1 and ATP6V1A and ATP6V1G3 and ATP6V1C1 and ATP6V1B2) or (ATP6V1D and ATP6V1F and ATP6V1H and ATP6V1E1 and ATP6V1C2 and ATP6V1B1 and ATP6V1A and ATP6V1G1) or (ATP6V1D and ATP6V1F and ATP6V1B1 and ATP6V1A and ATP6V1E2 and ATP6V1H and ATP6V1G3 and ATP6V1C1) or (ATP6V1D and ATP6V1F and ATP6V1C2 and ATP6V1B1 and ATP6V1A and ATP6V1E2 and ATP6V1H and ATP6V1G3) or (ATP6V1D and ATP6V1H and ATP6V1F and ATP6V1G3 and ATP6V1E1 and ATP6V1C1 and ATP6V1B1 and ATP6V1A) or (ATP6V1D and ATP6V1F and ATP6V1G2 and ATP6V1B1 and ATP6V1E1 and ATP6V1C1 and ATP6V1A and ATP6V1H) or (ATP6V1D and ATP6V1H and ATP6V1F and ATP6V1G2 and ATP6V1E1 and ATP6V1C2 and ATP6V1A and ATP6V1B2) or (ATP6V1D and ATP6V1F and ATP6V1B1 and ATP6V1G3 and ATP6V1H and ATP6V1E1 and ATP6V1C1 and ATP6V1A))
   Evidence: PMID 10224039, 12628346

21. Choline Phosphate Intracellular Transport
   Choline Phosphate [cytoplasm] <=> Choline Phosphate [lysosome]
   Note: unknown mechanism for transport - no strong evidence to indicate further lysosomal or golgi metabolism NJ

22. Transport of Coenzyme A (Diffusion), Lysosomal
   Coenzyme A [cytoplasm] <=> Coenzyme A [lysosome]
   Evidence: PMID 6313022

23. Chondroitin Sulfate A Transport, Extracellular to Lysosome
   Chondroitin Sulfate A (GalNac4S-Glca) Proteoglycan [extracellular] => Chondroitin Sulfate A (GalNac4S-Glca) Proteoglycan [lysosome]

24. Chondroitin Sulfate B Transport, Extracellular to Lysosome
   Chondroitin Sulfate B / Dermatan Sulfate (Idoa2S-GalNac4S) Proteoglycan [extracellular] => Chondroitin Sulfate B / Dermatan Sulfate (Idoa2S-GalNac4S) Proteoglycan [lysosome]

25. Chondroitin Sulfate C Transport, Extracellular to Lysosome
   Chondroitin Sulfate C (GalNac6S-Glca) Proteoglycan [extracellular] => Chondroitin Sulfate C (GalNac6S-Glca) Proteoglycan [lysosome]

26. Chondroitin Sulfate D Transport, Extracellular to Lysosome
   Chondroitin Sulfate D (GlcNac6S-Glca2S) Proteoglycan [extracellular] => Chondroitin Sulfate D (GlcNac6S-Glca2S) Proteoglycan [lysosome]

27. Chondroitin Sulfate E Transport, Extracellular to Lysosome
   Chondroitin Sulfate E (GalNac4,6Dis-Glca) Proteoglycan [extracellular] => Chondroitin Sulfate E (GalNac4,6Dis-Glca) Proteoglycan [lysosome]

28. Cytidine Faciliated Transport from Lysosome
   Cytidine [lysosome] <=> Cytidine [cytoplasm]
   Genes: SLC29A3
   Evidence: PMID 12838422, 15701636, 2925670

29. D-Alanine Transport via Proton Symport, Lysosomal
   Proton [lysosome] + D-Alanine [lysosome] <=> Proton [cytoplasm] + D-Alanine [cytoplasm]
   Genes: SLC36A1
   Evidence: PMID 11390972, 11959859

30. Dihydrofolate Reversible Lysosomal Transport
   7,8-Dihydrofolate [cytoplasm] <=> 7,8-Dihydrofolate [lysosome]
   Evidence: PMID 11375437

31. Digalside Hs Intracellular Transport
   Digalactosylceramide [cytoplasm] <=> Digalactosylceramide [lysosome]
   Note: unknown mechanism for transport - however must get to other intracellular compartments (e.g. lysosome for degradation) NJ

32. Transport of Dephospho Coenzyme A   via Diffusion, Lysosomal
   Dephospho Coenzyme A [lysosome] <=> Dephospho Coenzyme A [cytoplasm]
   Evidence: PMID 6313022

Subsystem: Transport, lysosomal